Pathway: Biosynthesis of cofactors - Frateuria edaphi (part 1 of 2)
KEGG pathway fed01240
Organism: Frateuria edaphi (Prokaryotes > Bacteria > other Gammaproteobacteria > Frateuria)
Projected from a reference pathway through KEGG orthologs, so not all of it need apply to this organism.
Class: Pathway map

[Heme biosynthesis, plants and bacteria, glutamate => heme (module M00121, complete in this genome)]
1) L-Glutamate => L-Glutamyl-tRNA(Glu). tRNA(Glu) + L-Glutamate + ATP <=> L-Glutamyl-tRNA(Glu) + Diphosphate + AMP (R05578, EC 6.1.1.17). Catalysed by glutamyl-tRNA synthetase: gltX (LQ772_06175).
2) L-Glutamyl-tRNA(Glu) => (S)-4-Amino-5-oxopentanoate. L-Glutamyl-tRNA(Glu) + NADPH + H+ <=> (S)-4-Amino-5-oxopentanoate + tRNA(Glu) + NADP+ (R04109, EC 1.2.1.70). Catalysed by glutamyl-tRNA reductase: hemA (LQ772_03735).
3) (S)-4-Amino-5-oxopentanoate => 5-Aminolevulinate. 5-Aminolevulinate <=> (S)-4-Amino-5-oxopentanoate (R02272, EC 5.4.3.8). Catalysed by glutamate-1-semialdehyde 2,1-aminomutase: hemL (LQ772_14410).
4) 5-Aminolevulinate => Porphobilinogen. 2 5-Aminolevulinate <=> Porphobilinogen + 2 H2O (R00036, EC 4.2.1.24). Catalysed by porphobilinogen synthase: hemB (LQ772_15320).
5) Porphobilinogen => Hydroxymethylbilane. 4 Porphobilinogen + H2O <=> Hydroxymethylbilane + 4 Ammonia (R00084, EC 2.5.1.61). Catalysed by hydroxymethylbilane synthase: hemC (LQ772_17050).
6) Hydroxymethylbilane => Uroporphyrinogen III. Hydroxymethylbilane <=> Uroporphyrinogen III + H2O (R03165, EC 4.2.1.75). Catalysed by uroporphyrinogen-III synthase: LQ772_14930.
7) Uroporphyrinogen III => Coproporphyrinogen III. Uroporphyrinogen III <=> Coproporphyrinogen III + 4 CO2 (R03197, EC 4.1.1.37). Catalysed by uroporphyrinogen decarboxylase: hemE (LQ772_04170).
8) Coproporphyrinogen III => Protoporphyrinogen IX. Coproporphyrinogen III + Oxygen <=> Protoporphyrinogen IX + 2 CO2 + 2 H2O (R03220, EC 1.3.3.3). Catalysed by coproporphyrinogen III oxidase: hemF (LQ772_15720). Alternatively: Coproporphyrinogen III + 2 S-Adenosyl-L-methionine <=> Protoporphyrinogen IX + 2 CO2 + 2 L-Methionine + 2 5'-Deoxyadenosine (R06895, EC 1.3.98.3). Catalysed by oxygen-independent coproporphyrinogen III oxidase: hemN (LQ772_13825).
9) Protoporphyrinogen IX => Protoporphyrin. Protoporphyrinogen IX + 3 Acceptor <=> Protoporphyrin + 3 Reduced acceptor (R12605, EC 1.3.99.-). Catalysed by protoporphyrinogen IX oxidase: LQ772_04905.
10) Protoporphyrin => Heme. Protoporphyrin + Fe2+ <=> Heme + 2 H+ (R00310, EC 4.98.1.1). Catalysed by protoporphyrin/coproporphyrin ferrochelatase: hemH (LQ772_15130).

[Pimeloyl-ACP biosynthesis, BioC-BioH pathway, malonyl-ACP => pimeloyl-ACP (module M00572, complete in this genome)]
1) Malonyl-[acyl-carrier protein] => Malonyl-[acp] methyl ester. S-Adenosyl-L-methionine + Malonyl-[acyl-carrier protein] <=> S-Adenosyl-L-homocysteine + Malonyl-[acp] methyl ester (R09543, EC 2.1.1.197). Catalysed by malonyl-CoA O-methyltransferase: LQ772_14825, bioC (LQ772_16240).
2) Malonyl-[acp] methyl ester => 3-Ketoglutaryl-[acp] methyl ester. Malonyl-[acp] methyl ester + Malonyl-[acyl-carrier protein] <=> 3-Ketoglutaryl-[acp] methyl ester + CO2 + Acyl-carrier protein (R10115, EC 2.3.1.179, 2.3.1.41). Catalysed by 3-oxoacyl-[acyl-carrier-protein] synthase I: fabB (LQ772_08290), LQ772_15735; 3-oxoacyl-[acyl-carrier-protein] synthase II: fabF (LQ772_10010).
3) 3-Ketoglutaryl-[acp] methyl ester => 3-Hydroxyglutaryl-[acp] methyl ester. 3-Ketoglutaryl-[acp] methyl ester + NADPH + H+ <=> 3-Hydroxyglutaryl-[acp] methyl ester + NADP+ (R10116, EC 1.1.1.100). Catalysed by 3-oxoacyl-[acyl-carrier protein] reductase: fabG (LQ772_00340), LQ772_09695, fabG (LQ772_10020), LQ772_10965.
4) 3-Hydroxyglutaryl-[acp] methyl ester => Enoylglutaryl-[acp] methyl ester. 3-Hydroxyglutaryl-[acp] methyl ester <=> Enoylglutaryl-[acp] methyl ester + H2O (R10117, EC 4.2.1.59). Catalysed by 3-hydroxyacyl-[acyl-carrier-protein] dehydratase: fabZ (LQ772_12745).
5) Enoylglutaryl-[acp] methyl ester => Glutaryl-[acp] methyl ester. Enoylglutaryl-[acp] methyl ester + NADPH + H+ <=> Glutaryl-[acp] methyl ester + NADP+ (R10118, EC 1.3.1.10). Catalysed by enoyl-[acyl-carrier protein] reductase I: LQ772_07505.
6) Glutaryl-[acp] methyl ester => 3-Ketopimeloyl-[acp] methyl ester. Glutaryl-[acp] methyl ester + Malonyl-[acyl-carrier protein] <=> 3-Ketopimeloyl-[acp] methyl ester + CO2 + Acyl-carrier protein (R10119, EC 2.3.1.179, 2.3.1.41). Catalysed by 3-oxoacyl-[acyl-carrier-protein] synthase I: fabB, LQ772_15735; 3-oxoacyl-[acyl-carrier-protein] synthase II: fabF.
7) 3-Ketopimeloyl-[acp] methyl ester => 3-Hydroxypimeloyl-[acp] methyl ester. 3-Ketopimeloyl-[acp] methyl ester + NADPH + H+ <=> 3-Hydroxypimeloyl-[acp] methyl ester + NADP+ (R10120, EC 1.1.1.100). Catalysed by 3-oxoacyl-[acyl-carrier protein] reductase: fabG, LQ772_09695, LQ772_10965.
8) 3-Hydroxypimeloyl-[acp] methyl ester => Enoylpimeloyl-[acp] methyl ester. 3-Hydroxypimeloyl-[acp] methyl ester <=> Enoylpimeloyl-[acp] methyl ester + H2O (R10121, EC 4.2.1.59). Catalysed by 3-hydroxyacyl-[acyl-carrier-protein] dehydratase: fabZ.
9) Enoylpimeloyl-[acp] methyl ester => Pimeloyl-[acyl-carrier protein] methyl ester. Enoylpimeloyl-[acp] methyl ester + NADPH + H+ <=> Pimeloyl-[acyl-carrier protein] methyl ester + NADP+ (R10122, EC 1.3.1.10). Catalysed by enoyl-[acyl-carrier protein] reductase I: LQ772_07505.
10) Pimeloyl-[acyl-carrier protein] methyl ester => Pimeloyl-[acyl-carrier protein]. Pimeloyl-[acyl-carrier protein] methyl ester + H2O <=> Pimeloyl-[acyl-carrier protein] + Methanol (R09725, EC 3.1.1.85). Catalysed by pimeloyl-[acyl-carrier protein] methyl ester esterase: bioH (LQ772_16235).

[Riboflavin biosynthesis, plants and bacteria, GTP => riboflavin/FMN/FAD (module M00125, complete in this genome)]
1) GTP => 2,5-Diamino-6-(5-phospho-D-ribosylamino)pyrimidin-4(3H)-one. GTP + 4 H2O <=> Formate + 2,5-Diamino-6-(5-phospho-D-ribosylamino)pyrimidin-4(3H)-one + 2 Orthophosphate (R00425, EC 3.5.4.25). Catalysed by 3,4-dihydroxy 2-butanone 4-phosphate synthase / GTP cyclohydrolase II: ribB (LQ772_12970).
2) 2,5-Diamino-6-(5-phospho-D-ribosylamino)pyrimidin-4(3H)-one => 5-Amino-6-(5'-phosphoribosylamino)uracil. 2,5-Diamino-6-(5-phospho-D-ribosylamino)pyrimidin-4(3H)-one + H2O <=> 5-Amino-6-(5'-phosphoribosylamino)uracil + Ammonia (R03459, EC 3.5.4.26). Catalysed by diaminohydroxyphosphoribosylaminopyrimidine deaminase / 5-amino-6-(5-phosphoribosylamino)uracil reductase: ribD (LQ772_12990).
3) 5-Amino-6-(5'-phosphoribosylamino)uracil => 5-Amino-6-(5'-phospho-D-ribitylamino)uracil. 5-Amino-6-(5'-phospho-D-ribitylamino)uracil + NADP+ <=> 5-Amino-6-(5'-phosphoribosylamino)uracil + NADPH + H+ (R03458, EC 1.1.1.193). Catalysed by diaminohydroxyphosphoribosylaminopyrimidine deaminase / 5-amino-6-(5-phosphoribosylamino)uracil reductase: ribD.
4) 5-Amino-6-(5'-phospho-D-ribitylamino)uracil => 5-Amino-6-(1-D-ribitylamino)uracil. 5-Amino-6-(5'-phospho-D-ribitylamino)uracil + H2O <=> 5-Amino-6-(1-D-ribitylamino)uracil + Orthophosphate (R07280, EC 3.1.3.104). Catalysed by FMN hydrolase / 5-amino-6-(5-phospho-D-ribitylamino)uracil phosphatase: LQ772_14275.
5) New starting compound: D-Ribulose 5-phosphate => L-3,4-Dihydroxybutan-2-one 4-phosphate. D-Ribulose 5-phosphate <=> L-3,4-Dihydroxybutan-2-one 4-phosphate + Formate (R07281, EC 4.1.99.12). Catalysed by 3,4-dihydroxy 2-butanone 4-phosphate synthase / GTP cyclohydrolase II: ribB.
6) 5-Amino-6-(1-D-ribitylamino)uracil + L-3,4-Dihydroxybutan-2-one 4-phosphate => 6,7-Dimethyl-8-(D-ribityl)lumazine. 5-Amino-6-(1-D-ribitylamino)uracil + L-3,4-Dihydroxybutan-2-one 4-phosphate <=> 6,7-Dimethyl-8-(D-ribityl)lumazine + 2 H2O + Orthophosphate (R04457, EC 2.5.1.78). Catalysed by 6,7-dimethyl-8-ribityllumazine synthase: ribE (LQ772_12960).
7) 6,7-Dimethyl-8-(D-ribityl)lumazine => Riboflavin. 2 6,7-Dimethyl-8-(D-ribityl)lumazine <=> Riboflavin + 5-Amino-6-(1-D-ribitylamino)uracil (R00066, EC 2.5.1.9). Catalysed by riboflavin synthase: LQ772_12975.
8) Riboflavin => FMN. ATP + Riboflavin <=> ADP + FMN (R00549, EC 2.7.1.26). Catalysed by riboflavin kinase / FMN adenylyltransferase: LQ772_10345.
9) FMN => FAD. ATP + FMN <=> Diphosphate + FAD (R00161, EC 2.7.7.2). Catalysed by riboflavin kinase / FMN adenylyltransferase: LQ772_10345.

[Tetrahydrofolate biosynthesis, GTP => THF (module M00126, complete in this genome)]
1) GTP => Formamidopyrimidine nucleoside triphosphate. GTP + H2O <=> Formamidopyrimidine nucleoside triphosphate (R00428, EC 3.5.4.16). Catalysed by GTP cyclohydrolase IA: folE (LQ772_15010); GTP cyclohydrolase IB: folE2 (LQ772_05295).
2) Formamidopyrimidine nucleoside triphosphate => 2,5-Diaminopyrimidine nucleoside triphosphate. Formamidopyrimidine nucleoside triphosphate + H2O <=> 2,5-Diaminopyrimidine nucleoside triphosphate + Formate (R05046, EC 3.5.4.16). Catalysed by GTP cyclohydrolase IA: folE; GTP cyclohydrolase IB: folE2.
3) 2,5-Diaminopyrimidine nucleoside triphosphate <=> 2,5-Diamino-6-(5'-triphosphoryl-3',4'-trihydroxy-2'-oxopentyl)-amino-4-oxopyrimidine (R05048, EC 3.5.4.16). Catalysed by GTP cyclohydrolase IA: folE; GTP cyclohydrolase IB: folE2.
4) 2,5-Diamino-6-(5'-triphosphoryl-3',4'-trihydroxy-2'-oxopentyl)-amino-4-oxopyrimidine => 7,8-Dihydroneopterin 3'-triphosphate. 7,8-Dihydroneopterin 3'-triphosphate + H2O <=> 2,5-Diamino-6-(5'-triphosphoryl-3',4'-trihydroxy-2'-oxopentyl)-amino-4-oxopyrimidine (R04639, EC 3.5.4.16). Catalysed by GTP cyclohydrolase IA: folE; GTP cyclohydrolase IB: folE2.
5) 7,8-Dihydroneopterin 3'-triphosphate => Dihydroneopterin phosphate. 7,8-Dihydroneopterin 3'-triphosphate + H2O <=> Dihydroneopterin phosphate + Diphosphate (R04638, EC 3.6.1.67). Catalysed by dihydroneopterin triphosphate diphosphatase: LQ772_09350.
6) Dihydroneopterin phosphate => 7,8-Dihydroneopterin. Reaction R04621. No gene is listed for this step.
  Alternative to steps 5-6: 7,8-Dihydroneopterin 3'-triphosphate => 7,8-Dihydroneopterin. 7,8-Dihydroneopterin 3'-triphosphate + 3 H2O <=> 7,8-Dihydroneopterin + 3 Orthophosphate (R04620, EC 3.1.3.1). Catalysed by alkaline phosphatase D: LQ772_11590.
7) 7,8-Dihydroneopterin => 6-(Hydroxymethyl)-7,8-dihydropterin. 7,8-Dihydroneopterin <=> Glycolaldehyde + 6-(Hydroxymethyl)-7,8-dihydropterin (R03504, EC 4.1.2.25). Catalysed by 7,8-dihydroneopterin aldolase/epimerase/oxygenase: folB (LQ772_15175).
8) 6-(Hydroxymethyl)-7,8-dihydropterin => 6-Hydroxymethyl-7,8-dihydropterin diphosphate. ATP + 6-(Hydroxymethyl)-7,8-dihydropterin <=> AMP + 6-Hydroxymethyl-7,8-dihydropterin diphosphate (R03503, EC 2.7.6.3). Catalysed by 2-amino-4-hydroxy-6-hydroxymethyldihydropteridine diphosphokinase: folK (LQ772_06005), folK (LQ772_15165).
9) From the product of step 7: 6-(Hydroxymethyl)-7,8-dihydropterin => Dihydropteroate. 6-(Hydroxymethyl)-7,8-dihydropterin + 4-Aminobenzoate <=> Dihydropteroate + H2O (R03066, EC 2.5.1.15). Catalysed by dihydropteroate synthase: folP (LQ772_08900).
10) From the product of step 8: 6-Hydroxymethyl-7,8-dihydropterin diphosphate => Dihydropteroate. 6-Hydroxymethyl-7,8-dihydropterin diphosphate + 4-Aminobenzoate <=> Diphosphate + Dihydropteroate (R03067, EC 2.5.1.15). Catalysed by dihydropteroate synthase: folP.
11) Dihydropteroate => Dihydrofolate. ATP + Dihydropteroate + L-Glutamate <=> ADP + Orthophosphate + Dihydrofolate (R02237, EC 6.3.2.12, 6.3.2.17). Catalysed by dihydrofolate synthase / folylpolyglutamate synthase: folC (LQ772_10170).
12) Dihydrofolate <=> Tetrahydrofolate. Tetrahydrofolate + NAD+ <=> Dihydrofolate + NADH + H+ (R00936, EC 1.5.1.3). Catalysed by dihydrofolate reductase: LQ772_04415. Alternatively: Tetrahydrofolate + NADP+ <=> Dihydrofolate + NADPH + H+ (R00939, EC 1.5.1.3). Catalysed by dihydrofolate reductase: LQ772_04415.

[Siroheme biosynthesis, glutamyl-tRNA => siroheme (module M00846, complete in this genome)]
1) L-Glutamyl-tRNA(Glu) => (S)-4-Amino-5-oxopentanoate. Reaction R04109 (hemA), as in step 2 of module M00121.
2) (S)-4-Amino-5-oxopentanoate => 5-Aminolevulinate. Reaction R02272 (hemL), as in step 3 of module M00121.
3) 5-Aminolevulinate => Porphobilinogen. Reaction R00036 (hemB), as in step 4 of module M00121.
4) Porphobilinogen => Hydroxymethylbilane. Reaction R00084 (hemC), as in step 5 of module M00121.
5) Hydroxymethylbilane => Uroporphyrinogen III. Reaction R03165 (LQ772_14930), as in step 6 of module M00121.
6) Uroporphyrinogen III => Precorrin 2. 2 S-Adenosyl-L-methionine + Uroporphyrinogen III <=> 2 S-Adenosyl-L-homocysteine + Precorrin 2 (R03194, EC 2.1.1.107). Catalysed by uroporphyrin-III C-methyltransferase / precorrin-2 dehydrogenase / sirohydrochlorin ferrochelatase: cysG (LQ772_09720); uroporphyrin-III C-methyltransferase: LQ772_14925.
7) Precorrin 2 => Sirohydrochlorin. Precorrin 2 + NAD+ <=> Sirohydrochlorin + NADH + H+ (R03947, EC 1.3.1.76). Catalysed by uroporphyrin-III C-methyltransferase / precorrin-2 dehydrogenase / sirohydrochlorin ferrochelatase: cysG.
8) Sirohydrochlorin => Siroheme. Siroheme + 2 H+ <=> Fe2+ + Sirohydrochlorin (R02864, EC 4.99.1.4). Catalysed by uroporphyrin-III C-methyltransferase / precorrin-2 dehydrogenase / sirohydrochlorin ferrochelatase: cysG.

[Pyrimidine ribonucleotide biosynthesis, UMP => UDP/UTP,CDP/CTP (module M00052, complete in this genome)]
1) UMP <=> UDP. ATP + UMP <=> ADP + UDP (R00158, EC 2.7.4.22). Catalysed by uridylate kinase: pyrH (LQ772_12705).
2) UDP <=> UTP. ATP + UDP <=> ADP + UTP (R00156, EC 2.7.4.6). Catalysed by nucleoside-diphosphate kinase: ndk (LQ772_08685).
3) UTP => CTP. ATP + UTP + Ammonia <=> ADP + Orthophosphate + CTP (R00571, EC 6.3.4.2). Catalysed by CTP synthase: LQ772_07345. Alternatively: ATP + UTP + L-Glutamine + H2O <=> ADP + Orthophosphate + CTP + L-Glutamate (R00573, EC 6.3.4.2). Catalysed by CTP synthase: LQ772_07345.
4) CTP <=> CDP. ATP + CDP <=> ADP + CTP (R00570, EC 2.7.4.6). Catalysed by nucleoside-diphosphate kinase: ndk.

[NAD biosynthesis, aspartate => quinolinate => NAD (module M00115, complete in this genome)]
1) L-Aspartate => Iminoaspartate. L-Aspartate + Oxygen <=> Iminoaspartate + Hydrogen peroxide (R00481, EC 1.4.3.16). Catalysed by L-aspartate oxidase: LQ772_08300.
2) Iminoaspartate => Quinolinate. Quinolinate + 2 H2O + Orthophosphate <=> Iminoaspartate + Glycerone phosphate (R04292, EC 2.5.1.72). Catalysed by quinolinate synthase: nadA (LQ772_08305).
3) Quinolinate => Nicotinate D-ribonucleotide. Nicotinate D-ribonucleotide + Diphosphate + CO2 <=> Quinolinate + 5-Phospho-alpha-D-ribose 1-diphosphate (R03348, EC 2.4.2.19). Catalysed by nicotinate-nucleotide pyrophosphorylase (carboxylating): nadC (LQ772_04595).
4) Nicotinate D-ribonucleotide => Deamino-NAD+. ATP + Nicotinate D-ribonucleotide <=> Diphosphate + Deamino-NAD+ (R03005, EC 2.7.7.18). Catalysed by nicotinate-nucleotide adenylyltransferase: nadD (LQ772_05100).
5) Deamino-NAD+ => NAD+. ATP + Deamino-NAD+ + L-Glutamine + H2O <=> AMP + Diphosphate + NAD+ + L-Glutamate (R00257, EC 6.3.5.1). Catalysed by NAD+ synthase (glutamine-hydrolysing): LQ772_13085.

[Coenzyme A biosynthesis, pantothenate => CoA (module M00120, complete in this genome)]
1) Pantothenate => D-4'-Phosphopantothenate. ATP + Pantothenate <=> ADP + D-4'-Phosphopantothenate (R03018, EC 2.7.1.33). Catalysed by type III pantothenate kinase: LQ772_13925.
2) D-4'-Phosphopantothenate => (R)-4'-Phosphopantothenoyl-L-cysteine. CTP + D-4'-Phosphopantothenate + L-Cysteine <=> CMP + Diphosphate + (R)-4'-Phosphopantothenoyl-L-cysteine (R04231, EC 6.3.2.5). Catalysed by phosphopantothenoylcysteine decarboxylase / phosphopantothenate---cysteine ligase: coaBC (LQ772_16430).
3) (R)-4'-Phosphopantothenoyl-L-cysteine => Pantetheine 4'-phosphate. (R)-4'-Phosphopantothenoyl-L-cysteine <=> Pantetheine 4'-phosphate + CO2 (R03269, EC 4.1.1.36). Catalysed by phosphopantothenoylcysteine decarboxylase / phosphopantothenate---cysteine ligase: coaBC.
4) Pantetheine 4'-phosphate => Dephospho-CoA. ATP + Pantetheine 4'-phosphate <=> Diphosphate + Dephospho-CoA (R03035, EC 2.7.7.3). Catalysed by pantetheine-phosphate adenylyltransferase: coaD (LQ772_03230).
5) Dephospho-CoA => CoA. ATP + Dephospho-CoA <=> ADP + CoA (R00130, EC 2.7.1.24). Catalysed by dephospho-CoA kinase: coaE (LQ772_04425).

[Biotin biosynthesis, pimeloyl-ACP/CoA => biotin (module M00123, complete in this genome)]
1) Pimeloyl-[acyl-carrier protein] => 8-Amino-7-oxononanoate. Pimeloyl-[acyl-carrier protein] + L-Alanine <=> 8-Amino-7-oxononanoate + Acyl-carrier protein + CO2 (R10124, EC 2.3.1.47). Catalysed by 8-amino-7-oxononanoate synthase: bioF (LQ772_16225).
2) New starting compound: Pimeloyl-CoA => 8-Amino-7-oxononanoate. Pimeloyl-CoA + L-Alanine <=> 8-Amino-7-oxononanoate + CoA + CO2 (R03210, EC 2.3.1.47). Catalysed by 8-amino-7-oxononanoate synthase: bioF.
3) 8-Amino-7-oxononanoate => 7,8-Diaminononanoate. S-Adenosyl-L-methionine + 8-Amino-7-oxononanoate <=> S-Adenosyl-4-methylthio-2-oxobutanoate + 7,8-Diaminononanoate (R03231, EC 2.6.1.62). Catalysed by adenosylmethionine---8-amino-7-oxononanoate aminotransferase: LQ772_04310.
4) 7,8-Diaminononanoate => Dethiobiotin. ATP + 7,8-Diaminononanoate + CO2 <=> ADP + Orthophosphate + Dethiobiotin (R03182, EC 6.3.3.3). Catalysed by dethiobiotin synthetase: bioD (LQ772_00690).
5) Dethiobiotin => Biotin. Dethiobiotin + Sulfur donor + 2 S-Adenosyl-L-methionine + 2 e- + 2 H+ <=> Biotin + 2 L-Methionine + 2 5'-Deoxyadenosine (R01078, EC 2.8.1.6). Catalysed by biotin synthase: bioB (LQ772_16220).

[Adenine ribonucleotide biosynthesis, IMP => ADP,ATP (module M00049, complete in this genome)]
1) IMP => N6-(1,2-Dicarboxyethyl)-AMP. GTP + IMP + L-Aspartate <=> GDP + Orthophosphate + N6-(1,2-Dicarboxyethyl)-AMP (R01135, EC 6.3.4.4). Catalysed by adenylosuccinate synthase: LQ772_10620.
2) N6-(1,2-Dicarboxyethyl)-AMP => AMP. N6-(1,2-Dicarboxyethyl)-AMP <=> Fumarate + AMP (R01083, EC 4.3.2.2). Catalysed by adenylosuccinate lyase: purB (LQ772_09685).
3) AMP => ADP. ATP + AMP <=> 2 ADP (R00127, EC 2.7.4.3). Catalysed by adenylate kinase: LQ772_14485.
4) ADP => ATP. ATP + NDP <=> ADP + Nucleoside triphosphate (R00331, EC 2.7.4.6). Catalysed by nucleoside-diphosphate kinase: ndk.

[Lipoic acid biosynthesis, plants and bacteria, octanoyl-ACP => dihydrolipoyl-E2/H (module M00881, complete in this genome)]
1) Octanoyl-[acp] => [Lipoyl-carrier protein E2]-N6-octanoyl-L-lysine. Octanoyl-[acp] + Lipoyl-carrier protein E2 <=> [Lipoyl-carrier protein E2]-N6-octanoyl-L-lysine + Acyl-carrier protein (R12427, EC 2.3.1.181). Catalysed by lipoyl(octanoyl) transferase: lipB (LQ772_14315).
2) [Lipoyl-carrier protein E2]-N6-octanoyl-L-lysine => Enzyme N6-(dihydrolipoyl)lysine. [Lipoyl-carrier protein E2]-N6-octanoyl-L-lysine + [Fe-S] cluster scaffold protein carrying a [4Fe-4S]2+ cluster + 2 S-Adenosyl-L-methionine + 2 Reduced [2Fe-2S] ferredoxin + 8 H+ <=> Enzyme N6-(dihydrolipoyl)lysine + [Fe-S] cluster scaffold protein + 2 Hydrogen sulfide + 4 Fe2+ + 2 L-Methionine + 2 5'-Deoxyadenosine + 2 Oxidized [2Fe-2S] ferredoxin (R12423, EC 2.8.1.8). Catalysed by lipoyl synthase: lipA (LQ772_14310).
3) From the substrate of step 1: Octanoyl-[acp] => [Glycine cleavage system H]-N6-octanoyl-L-lysine. Octanoyl-[acp] + Glycine cleavage system H <=> [Glycine cleavage system H]-N6-octanoyl-L-lysine + Acyl-carrier protein (R12428, EC 2.3.1.181). Catalysed by lipoyl(octanoyl) transferase: lipB.
4) [Glycine cleavage system H]-N6-octanoyl-L-lysine => Dihydrolipoylprotein. [Glycine cleavage system H]-N6-octanoyl-L-lysine + [Fe-S] cluster scaffold protein carrying a [4Fe-4S]2+ cluster + 2 S-Adenosyl-L-methionine + 2 Reduced [2Fe-2S] ferredoxin + 8 H+ <=> Dihydrolipoylprotein + [Fe-S] cluster scaffold protein + 2 Hydrogen sulfide + 4 Fe2+ + 2 L-Methionine + 2 5'-Deoxyadenosine + 2 Oxidized [2Fe-2S] ferredoxin (R12424, EC 2.8.1.8). Catalysed by lipoyl synthase: lipA.

[Glutathione biosynthesis, glutamate => glutathione (module M00118, complete in this genome)]
1) L-Glutamate => gamma-L-Glutamyl-L-cysteine. ATP + L-Glutamate + L-Cysteine <=> ADP + Orthophosphate + gamma-L-Glutamyl-L-cysteine (R00894, EC 6.3.2.2). Catalysed by glutamate---cysteine ligase: LQ772_00705.
